A KEGG organism pathway
Organism: Streptococcus pyogenes Manfredo (serotype M5) (Prokaryotes > Bacteria > Bacilli > Streptococcus)
Genes are placed on KEGG's reference pathway by orthology. The organism may not use every step.

## Reaction sequence 1
Step 1: Phosphoenolpyruvate + D-Erythrose 4-phosphate => 2-Dehydro-3-deoxy-D-arabino-heptonate 7-phosphate. Phosphoenolpyruvate + D-Erythrose 4-phosphate + H2O <=> 2-Dehydro-3-deoxy-D-arabino-heptonate 7-phosphate + Orthophosphate (R01826, EC 2.5.1.54). Catalysed by 3-deoxy-7-phosphoheptulonate synthase: SpyM50558.
Step 2: 2-Dehydro-3-deoxy-D-arabino-heptonate 7-phosphate => 3-Dehydroquinate. 2-Dehydro-3-deoxy-D-arabino-heptonate 7-phosphate <=> 3-Dehydroquinate + Orthophosphate (R03083, EC 4.2.3.4). Catalysed by 3-dehydroquinate synthase: aroB (SpyM50557).
Step 3: 3-Dehydroquinate => 3-Dehydroshikimate. 3-Dehydroquinate <=> 3-Dehydroshikimate + H2O (R03084, EC 4.2.1.10). Catalysed by 3-dehydroquinate dehydratase I: aroD (SpyM51183).
Step 4: 3-Dehydroshikimate => Shikimate. Shikimate + NADP+ <=> 3-Dehydroshikimate + NADPH + H+ (R02413, EC 1.1.1.25). Catalysed by shikimate dehydrogenase: aroE.2 (SpyM51423).
Step 5: Shikimate => Shikimate 3-phosphate. ATP + Shikimate <=> ADP + Shikimate 3-phosphate (R02412, EC 2.7.1.71). Catalysed by shikimate kinase: aroK (SpyM50759).
Step 6: Shikimate 3-phosphate => 5-O-(1-Carboxyvinyl)-3-phosphoshikimate. Phosphoenolpyruvate + Shikimate 3-phosphate <=> Orthophosphate + 5-O-(1-Carboxyvinyl)-3-phosphoshikimate (R03460, EC 2.5.1.19). Catalysed by 3-phosphoshikimate 1-carboxyvinyltransferase: aroA (SpyM50758).
Step 7: 5-O-(1-Carboxyvinyl)-3-phosphoshikimate => Chorismate. 5-O-(1-Carboxyvinyl)-3-phosphoshikimate <=> Chorismate + Orthophosphate (R01714, EC 4.2.3.5). Catalysed by chorismate synthase: aroF (SpyM51182).

## Reaction sequence 2
Step 1: Glycerone phosphate <=> D-Glyceraldehyde 3-phosphate. D-Glyceraldehyde 3-phosphate <=> Glycerone phosphate (R01015, EC 5.3.1.1). Catalysed by triosephosphate isomerase (TIM): tpi (SpyM51354).
Step 2: D-Glyceraldehyde 3-phosphate <=> 3-Phospho-D-glyceroyl phosphate. D-Glyceraldehyde 3-phosphate + Orthophosphate + NAD+ <=> 3-Phospho-D-glyceroyl phosphate + NADH + H+ (R01061, EC 1.2.1.12). Catalysed by glyceraldehyde 3-phosphate dehydrogenase (phosphorylating): plr (SpyM50212).
Step 3: 3-Phospho-D-glyceroyl phosphate <=> 3-Phospho-D-glycerate. ATP + 3-Phospho-D-glycerate <=> ADP + 3-Phospho-D-glyceroyl phosphate (R01512, EC 2.7.2.3). Catalysed by phosphoglycerate kinase: pgk (SpyM50252).
Step 4: 3-Phospho-D-glycerate <=> 2-Phospho-D-glycerate. 2-Phospho-D-glycerate <=> 3-Phospho-D-glycerate (R01518, EC 5.4.2.11). Catalysed by 2,3-bisphosphoglycerate-dependent phosphoglycerate mutase: gpmA (SpyM50696).
Step 5: 2-Phospho-D-glycerate <=> Phosphoenolpyruvate. 2-Phospho-D-glycerate <=> Phosphoenolpyruvate + H2O (R00658, EC 4.2.1.11). Catalysed by enolase 1/2/3: eno (SpyM51248).
Step 6: Phosphoenolpyruvate => Pyruvate. ATP + Pyruvate <=> ADP + Phosphoenolpyruvate (R00200, EC 2.7.1.40). Catalysed by pyruvate kinase: pyk (SpyM50813).

## Reaction sequence 3
Step 1: D-Fructose 6-phosphate + D-Glyceraldehyde 3-phosphate <=> D-Erythrose 4-phosphate + D-Xylulose 5-phosphate (R01067, EC 2.2.1.1). Catalysed by transketolase: tkt (SpyM50415).
Step 2: D-Erythrose 4-phosphate + D-Fructose 6-phosphate <=> Sedoheptulose 7-phosphate + D-Glyceraldehyde 3-phosphate. Sedoheptulose 7-phosphate + D-Glyceraldehyde 3-phosphate <=> D-Erythrose 4-phosphate + D-Fructose 6-phosphate (R08575, EC 2.2.1.2). Catalysed by transaldolase: SpyM50414, SpyM51634.
Step 3: Sedoheptulose 7-phosphate + D-Glyceraldehyde 3-phosphate <=> D-Ribose 5-phosphate + D-Xylulose 5-phosphate (R01641, EC 2.2.1.1). Catalysed by transketolase: tkt.
Step 4: D-Xylulose 5-phosphate <=> D-Ribulose 5-phosphate. D-Ribulose 5-phosphate <=> D-Xylulose 5-phosphate (R01529, EC 5.1.3.1). Catalysed by ribulose-phosphate 3-epimerase: rpe (SpyM50203).
Step 5: D-Ribulose 5-phosphate <=> D-Ribose 5-phosphate. D-Ribose 5-phosphate <=> D-Ribulose 5-phosphate (R01056, EC 5.3.1.6). Catalysed by ribose 5-phosphate isomerase A: rpiA (SpyM51113).

## Reaction sequence 4
Step 1: L-Serine => O-Acetyl-L-serine. L-Serine + Acetyl-CoA <=> O-Acetyl-L-serine + CoA (R00586, EC 2.3.1.30). Catalysed by serine O-acetyltransferase: cysE (SpyM51631).
Step 2: O-Acetyl-L-serine + Hydrogen sulfide => L-Cysteine. O-Acetyl-L-serine + Hydrogen sulfide <=> L-Cysteine + Acetate (R00897, EC 2.5.1.47). Catalysed by cysteine synthase: cysM (SpyM50462).

## Reaction sequence 5 (genes listed for only part of it)
Step 1: L-Methionine => S-Adenosyl-L-methionine. Orthophosphate + Diphosphate + S-Adenosyl-L-methionine <=> ATP + L-Methionine + H2O (R00177, EC 2.5.1.6). Catalysed by S-adenosylmethionine synthetase: metK (SpyM50751), SpyM51419.
Step 2: S-Adenosyl-L-methionine => S-Adenosyl-L-homocysteine. Reaction R10404. No gene is listed for this step.
Step 3: S-Adenosyl-L-homocysteine => S-Ribosyl-L-homocysteine. S-Adenosyl-L-homocysteine + H2O <=> S-Ribosyl-L-homocysteine + Adenine (R00194, EC 3.2.2.9). Catalysed by adenosylhomocysteine nucleosidase: mtnN (SpyM51500).
Step 4: S-Ribosyl-L-homocysteine => L-Homocysteine. S-Ribosyl-L-homocysteine <=> (S)-4,5-Dihydroxypentane-2,3-dione + L-Homocysteine (R01291, EC 4.4.1.21). Catalysed by S-ribosylhomocysteine lyase: luxS (SpyM50442).
Step 5: L-Homocysteine => L-Cystathionine. Reaction R10305. No gene is listed for this step.
Step 6: L-Cystathionine => L-Cysteine. Reaction R01001. No gene is listed for this step.

## Reaction sequence 6 (genes listed for only part of it)
Step 1: D-Ribulose 5-phosphate + Formaldehyde <=> D-arabino-Hex-3-ulose 6-phosphate. Reaction R05338. No gene is listed for this step.
Step 2: D-arabino-Hex-3-ulose 6-phosphate <=> D-Fructose 6-phosphate. Reaction R05339. No gene is listed for this step.
Step 3: D-Fructose 6-phosphate <=> D-Fructose 1,6-bisphosphate. ATP + D-Fructose 6-phosphate <=> ADP + D-Fructose 1,6-bisphosphate (R00756, EC 2.7.1.11). Catalysed by 6-phosphofructokinase 1: pfk (SpyM50812).
Step 4: D-Fructose 1,6-bisphosphate <=> D-Glyceraldehyde 3-phosphate. D-Fructose 1,6-bisphosphate <=> Glycerone phosphate + D-Glyceraldehyde 3-phosphate (R01068, EC 4.1.2.13). Catalysed by fructose-bisphosphate aldolase, class II: fba (SpyM50246).

## Reaction sequence 7 (genes listed for only part of it)
Step 1: L-Glutamate => L-Glutamyl 5-phosphate. Reaction R00239. No gene is listed for this step.
Step 2: L-Glutamyl 5-phosphate => L-Glutamate 5-semialdehyde. L-Glutamate 5-semialdehyde + Orthophosphate + NADP+ <=> L-Glutamyl 5-phosphate + NADPH + H+ (R03313, EC 1.2.1.41). Catalysed by glutamate-5-semialdehyde dehydrogenase: proA (SpyM50421).
Step 3: L-Glutamate 5-semialdehyde => (S)-1-Pyrroline-5-carboxylate. L-Glutamate 5-semialdehyde <=> (S)-1-Pyrroline-5-carboxylate + H2O (R03314). Non-enzymatic.
Step 4: (S)-1-Pyrroline-5-carboxylate => L-Proline. L-Proline + NADP+ <=> (S)-1-Pyrroline-5-carboxylate + NADPH + H+ (R01251, EC 1.5.1.2). Catalysed by pyrroline-5-carboxylate reductase: proC (SpyM50094).

## Further reactions
3-Methyl-2-oxobutanoic acid <=> L-Valine. L-Valine + 2-Oxoglutarate <=> 3-Methyl-2-oxobutanoic acid + L-Glutamate (R01214, EC 2.6.1.42). Catalysed by branched-chain amino acid aminotransferase: SpyM51094.
(S)-3-Methyl-2-oxopentanoic acid <=> L-Isoleucine. L-Isoleucine + 2-Oxoglutarate <=> (S)-3-Methyl-2-oxopentanoic acid + L-Glutamate (R02199, EC 2.6.1.42). Catalysed by branched-chain amino acid aminotransferase: SpyM51094.
L-Cystathionine => L-Homocysteine. L-Cystathionine + H2O <=> L-Homocysteine + Ammonia + Pyruvate (R01286, EC 4.4.1.13). Catalysed by cysteine-S-conjugate beta-lyase: SpyM50140.
Chorismate => Anthranilate. Chorismate + Ammonia <=> Anthranilate + Pyruvate + H2O (R00985, EC 4.1.3.27). Catalysed by anthranilate synthase component II: trpG (SpyM51668).
Chorismate => Anthranilate. Chorismate + L-Glutamine <=> Anthranilate + Pyruvate + L-Glutamate (R00986, EC 4.1.3.27). Catalysed by anthranilate synthase component II: trpG.
Carbamoyl phosphate + L-Ornithine => L-Citrulline. Carbamoyl phosphate + L-Ornithine <=> Orthophosphate + L-Citrulline (R01398, EC 2.1.3.3). Catalysed by ornithine carbamoyltransferase: arcB (SpyM50579).
Chorismate <=> Prephenate (R01715, EC 5.4.99.5). Catalysed by chorismate mutase: SpyM51255.
D-Ribose 5-phosphate => 5-Phospho-alpha-D-ribose 1-diphosphate. ATP + D-Ribose 5-phosphate <=> AMP + 5-Phospho-alpha-D-ribose 1-diphosphate (R01049, EC 2.7.6.1). Catalysed by ribose-phosphate pyrophosphokinase: prsA1 (SpyM50016), prsA2 (SpyM50943).
L-Aspartate => L-Asparagine. ATP + L-Aspartate + Ammonia <=> AMP + Diphosphate + L-Asparagine (R00483, EC 6.3.1.1). Catalysed by aspartate--ammonia ligase: asnA (SpyM50584).
L-Glutamate => L-Glutamine. ATP + L-Glutamate + Ammonia <=> ADP + Orthophosphate + L-Glutamine (R00253, EC 6.3.1.2). Catalysed by glutamine synthetase: glnA (SpyM50255).
Glycine <=> L-Serine. 5,10-Methylenetetrahydrofolate + Glycine + H2O <=> Tetrahydrofolate + L-Serine (R00945, EC 2.1.2.1). Catalysed by glycine hydroxymethyltransferase: glyA (SpyM50923).
L-Serine => Pyruvate. L-Serine <=> Pyruvate + Ammonia (R00220, EC 4.3.1.17). Catalysed by L-serine dehydratase: sdhB (SpyM51813), sdhA (SpyM51814).
2-Oxoglutarate <=> L-Glutamate. L-Alanine + 2-Oxoglutarate <=> Pyruvate + L-Glutamate (R00258, EC 2.6.1.2). Catalysed by alanine-synthesizing transaminase: SpyM50332.
(S)-1-Pyrroline-5-carboxylate => L-Proline. L-Proline + NAD+ <=> (S)-1-Pyrroline-5-carboxylate + NADH + H+ (R01248, EC 1.5.1.2). Catalysed by pyrroline-5-carboxylate reductase: proC.
O-Phospho-L-serine => L-Cysteine. O-Phospho-L-serine + Hydrogen sulfide <=> L-Cysteine + Orthophosphate (R07274, EC 2.5.1.47). Catalysed by cysteine synthase: cysM.
L-Leucine <=> 4-Methyl-2-oxopentanoate. L-Leucine + 2-Oxoglutarate <=> 4-Methyl-2-oxopentanoate + L-Glutamate (R01090, EC 2.6.1.42). Catalysed by branched-chain amino acid aminotransferase: SpyM51094.

Name of this pathway: Biosynthesis of amino acids - Streptococcus pyogenes Manfredo (serotype M5)
KEGG pathway spf01230
Class: Pathway map

This map presents a modular architecture of the biosynthesis pathways of twenty amino acids, which may be viewed as consisting of the core part and its extensions. The core part is the KEGG module for conversion of three-carbon compounds from glyceraldehyde-3P to pyruvate, together with the pathways around serine and glycine. This KEGG module is the most conserved one in the KEGG MODULE database and is found in almost all the completely sequenced genomes. The extensions are the pathways containing the reaction modules RM001, RM033, RM032, and RM002 for biosynthesis of branched-chain amino acids (left) and basic amino acids (bottom), and the pathways for biosynthesis of histidine and aromatic amino acids (top right). It is interesting to note that the so-called essential amino acids that cannot be synthesized in human and other organisms generally appear in these extensions. Furthermore, the bottom extension of basic amino acids appears to be most divergent containing multiple pathways for lysine biosynthesis and multiple gene sets for arginine biosynthesis.

## Modules complete in this genome
Cysteine biosynthesis, serine => cysteine (M00021)
Shikimate pathway, phosphoenolpyruvate + erythrose-4P => chorismate (M00022)
Glycolysis, core module involving three-carbon compounds (M00002)
PRPP biosynthesis, ribose-5P => PRPP (M00005)
Pentose phosphate pathway, non-oxidative phase, fructose-6P => ribose-5P (M00007)
